Tryptophan metabolism in Rattus norvegicus
Subsystem of Path2Models BMID000000140404, a genome-scale metabolic model of Rattus norvegicus. It holds 41 reactions and 45 genes.
The model assigns no subsystems; reactions are grouped by the KEGG pathway of their KEGG reaction, so a group may be only a fragment of its pathway. Arrows are two-way because the pipeline did not curate directions.

- H2O + crotonoyl-CoA(4-) <=> (S)-3-hydroxybutanoyl-CoA(4-) in the intracellular. (S)-3-Hydroxybutanoyl-CoA hydro-lyase (EC 4.2.1.-, 4.2.1.116, 4.2.1.17, 4.2.1.55), encoded by Echs1 or Echs1 or Hadha or Ehhadh.
- H(+) + NADH(2-) + acetoacetyl-CoA(4-) <=> (S)-3-hydroxybutanoyl-CoA(4-) + NAD(+) in the intracellular. (S)-3-Hydroxybutanoyl-CoA:NAD+ oxidoreductase (EC 1.1.1.157, 1.1.1.211, 1.1.1.35), encoded by Hadh or Ehhadh.
- CoA + 2-oxoadipate(2-) + NAD(+) <=> NADH(2-) + CO(2) + glutaryl-CoA(5-) in the intracellular. 2-oxoadipate dehydrogenase complex (EC 1.2.1.52, 1.2.4.2, 1.8.1.4, 2.3.1.61), encoded by Ogdhl or Ogdh.
- CO(2) + crotonoyl-CoA(4-) + a reduced electron-transfer flavoprotein <=> Electron-transferring flavoprotein + glutaryl-CoA(5-) in the intracellular. Glutaryl-CoA:(acceptor) 2,3-oxidoreductase (decarboxylating) (EC 1.3.8.6, 1.3.99.7), encoded by Gcdh.
- H(+) + 5-hydroxy-L-kynurenine <=> CO(2) + 5-hydroxykynurenamine in the intracellular. 5-Hydroxykynurenamine decarboxy-lyase (EC 4.1.1.28), encoded by Ddc.
- H2O + 5-hydroxykynurenamine + dioxygen <=> NH4(+) + H2O + hydrogen peroxide + quinoline-4,6-diol in the intracellular. 5-Hydroxykynurenamine:oxygen oxidoreductase(deaminating)(flavin-containing) (EC 1.4.3.4), encoded by Maob or Maoa.
- H2O + dioxygen + L-tryptophan zwitterion <=> NH4(+) + hydrogen peroxide + 3-(indol-3-yl)pyruvate in the intracellular. L-Tryptophan:oxygen oxidoreductase (deaminating) (EC 1.4.3.2), encoded by Il4i1 or 4930438A08Rikl or Lao1.
- 2-oxoglutarate + L-tryptophan zwitterion <=> 3-(indol-3-yl)pyruvate + L-glutamate in the intracellular. L-Tryptophan:2-oxoglutarate aminotransferase (EC 2.6.1.27), encoded by Il4i1 or 4930438A08Rikl or Lao1.
- 2-oxoglutarate + 3-hydroxy-L-kynurenine zwitterion <=> 4-(2-amino-3-hydroxyphenyl)-2,4-dioxobutanoate + L-glutamate in the intracellular. 3-Hydroxy-L-kynurenine:2-oxoglutarate aminotransferase (EC 2.6.1.7), encoded by Aadat or Kyat1 or Kyat3.
- 2-oxoglutarate + L-kynurenine zwitterion <=> 4-(2-aminophenyl)-2,4-dioxobutanoate + L-glutamate in the intracellular. L-Kynurenine:2-oxoglutarate aminotransferase (EC 2.6.1.7), encoded by Aadat or Kyat1 or Kyat3.
- pyruvate + L-tryptophan zwitterion <=> 3-(indol-3-yl)pyruvate + L-alanine zwitterion in the intracellular. RXN-10139.c (EC 2.6.1.-, 2.6.1.99), encoded by Il4i1 or 4930438A08Rikl or Lao1.
- H(+) + N-formylanthranilate + L-alanine zwitterion <=> N-formyl-L-kynurenine zwitterion + H2O in the intracellular. Formylkynurenine hydrolase (EC 3.7.1.3), encoded by Kynu.
- dioxygen + L-tryptophan zwitterion <=> N-formyl-L-kynurenine zwitterion in the intracellular. L-tryptophan:oxygen 2,3-oxidoreductase (decyclizing) (EC 1.13.11.11, 1.13.11.52), encoded by Ido1 or Ido2 or Tdo2.
- H(+) + L-kynurenine zwitterion + formate <=> N-formyl-L-kynurenine zwitterion + H2O in the intracellular. N-Formyl-L-kynurenine amidohydrolase (EC 3.5.1.9), encoded by Afmid.
- H2O + L-kynurenine zwitterion <=> H(+) + anthranilate + L-alanine zwitterion in the intracellular. L-Kynurenine hydrolase (EC 3.7.1.3), encoded by Kynu.
- H2O + 3-hydroxy-L-kynurenine zwitterion <=> H(+) + L-alanine zwitterion + 3-hydroxyanthranilate in the intracellular. 3-Hydroxy-L-kynurenine hydrolase (EC 3.7.1.3), encoded by Kynu.
- 2 H(+) + 2 hydrogen peroxide + 2 superoxide + Cinnavalininate <=> 2 3-hydroxyanthranilate + 4 dioxygen in the intracellular. R02670 (EC 1.11.1.21, 1.11.1.6), encoded by Cat.
- H(+) + cis,cis-2-amino-3-(3-oxoprop-1-enyl)but-2-enedioate <=> 3-hydroxyanthranilate + dioxygen in the intracellular. 3-Hydroxyanthranilate:oxygen 3,4-oxidoreductase (decyclizing) (EC 1.13.11.6), encoded by Haao.
- melatonin + dioxygen <=> N1-acetyl-N2-formyl-5-methoxykynuramine in the intracellular. melatonin:oxygen 2,3-dioxygenase (indole-decyclizing) (EC 1.13.11.42, 1.13.11.52), encoded by Ido1 or Ido2.
- H2O + an oxidized flavoprotein + 6-hydroxymelatonin <=> melatonin + a reduced flavoprotein + dioxygen in the intracellular. substrate,reduced-flaboprotein:oxygen oxidoreductase (RH-hydroxylating or -epoxidizing) (EC 1.14.14.1), encoded by Cyp1a1 or Cyp1a2 or Cyp1b1.
- H(+) + melatonin + S-adenosyl-L-homocysteine <=> S-adenosyl-L-methionine + N-acetylserotonin in the intracellular. S-Adenosyl-L-homocysteine:N-acetylserotonin O-methyltransferase (EC 2.1.1.4), encoded by Asmt.
- H(+) + CoA + N-acetylserotonin <=> acetyl-CoA(4-) + serotonin in the intracellular. Acetyl-CoA:aralkylamine N-acetyltransferase (EC 2.3.1.5, 2.3.1.87), encoded by Aanat.
- CoA + acetoacetyl-CoA(4-) <=> 2 acetyl-CoA(4-) in the intracellular. Acetyl-CoA:acetyl-CoA C-acetyltransferase (EC 2.3.1.16, 2.3.1.9), encoded by Acat1 or Acat2.
- Formyl-5-hydroxykynurenamine <=> serotonin + dioxygen in the intracellular. 5-hydroxytryptamine:oxygen 2,3-dioxygenase (indole-decyclizing) (EC 1.13.11.42, 1.13.11.52), encoded by Ido1 or Ido2.
- dioxygen + 5-hydroxy-L-tryptophan zwitterion <=> 5-hydroxy-N-formylkynurenine in the intracellular. 5-hydroxy-L-tryptophan:oxygen 2,3-dioxygenase (indole-decyclizing) (EC 1.13.11.42, 1.13.11.52), encoded by Ido1 or Ido2.
- H2O + 5-hydroxy-N-formylkynurenine <=> H(+) + 5-hydroxy-L-kynurenine + formate in the intracellular. Aryl-formylamine amidohydrolase (EC 3.5.1.9), encoded by Afmid.
- H2O + N-formylanthranilate <=> H(+) + anthranilate + formate in the intracellular. N-Formylanthranilate amidohydrolase (EC 3.5.1.9), encoded by Afmid.
- H2O + NADP(+) + 3-hydroxy-L-kynurenine zwitterion <=> H(+) + L-kynurenine zwitterion + dioxygen + NADPH in the intracellular. L-Kynurenine,NADPH:oxygen oxidoreductase (3-hydroxylating) (EC 1.14.13.9), encoded by Kmo.
- 5,6,7,8-tetrahydrobiopterin + dioxygen + L-tryptophan zwitterion <=> H2O + D-erythro-7,8-dihydrobiopterin + 5-hydroxy-L-tryptophan zwitterion in the intracellular. L-Tryptophan,tetrahydrobiopterin:oxygen oxidoreductase (5-hydroxylating) (EC 1.14.16.4), encoded by Tph1 or Tph2.
- H(+) + 5-hydroxy-L-tryptophan zwitterion <=> CO(2) + serotonin in the intracellular. 5-Hydroxy-L-tryptophan decarboxy-lyase (EC 4.1.1.28), encoded by Ddc.
- 2 H(+) + cis,cis-2-amino-3-(3-oxoprop-1-enyl)but-2-enedioate <=> CO(2) + 2-aminomuconic 6-semialdehyde in the intracellular. 2-Amino-3-carboxymuconate semialdehyde carboxy-lyase (EC 4.1.1.45), encoded by Acmsd.
- H(+) + L-tryptophan zwitterion <=> CO(2) + tryptaminium in the intracellular. L-Tryptophan decarboxy-lyase (EC 4.1.1.28), encoded by Ddc.
- H(+) + H2O + dioxygen + tryptaminium <=> H(+) + NH4(+) + hydrogen peroxide + indole-3-acetaldehyde in the intracellular. Tryptamine:oxygen oxidoreductase(deaminating) (EC 1.4.3.21, 1.4.3.22, 1.4.3.4), encoded by Maob or Maoa or Aoc1.
- H2O + indole-3-acetaldehyde + NAD(+) <=> 2 H(+) + NADH(2-) + indole-3-acetate in the intracellular. Indole-3-acetaldehyde:NAD+ oxidoreductase (EC 1.2.1.3), encoded by Aldh7a1 or Aldh2 or Aldh1b1 or Aldh9a1 or Aldh3a2.
- 2 H(+) + NADH(2-) + (5-hydroxyindol-3-yl)acetate <=> (5-hydroxyindol-3-yl)acetaldehyde + H2O + NAD(+) in the intracellular. 5-Hydroxyindoleacetaldehyde:NAD+ oxidoreductase (EC 1.2.1.3), encoded by Aldh7a1 or Aldh2 or Aldh1b1 or Aldh9a1 or Aldh3a2 or Aox2 or Aox4 or Aox3 or Aox1.
- H(+) + H2O + serotonin + dioxygen <=> H(+) + (5-hydroxyindol-3-yl)acetaldehyde + NH4(+) + hydrogen peroxide in the intracellular. 5-Hydroxytryptamine:oxygen oxidoreductase(deaminating)(flavin-containing) (EC 1.4.3.21, 1.4.3.22, 1.4.3.4), encoded by Maob or Maoa.
- H(+) + (5-hydroxyindol-3-yl)acetate + hydrogen peroxide <=> (5-hydroxyindol-3-yl)acetaldehyde + H2O + dioxygen in the intracellular. 5-hydroxyindoleacetaldehyde:oxygen oxidoreductase (EC 1.2.3.1), encoded by Aox2 or Aox4 or Aox3 or Aox1 or Aldh7a1 or Aldh2 or Aldh1b1 or Aldh9a1 or Aldh3a2.
- dioxygen + 3-Hydroxykynurenamine <=> NH4(+) + hydrogen peroxide + quinoline-4,8-diol in the intracellular. 3-Hydroxykynurenamine:oxygen oxidoreductase(deaminating)(flavin-containing) (EC 1.4.3.4), encoded by Maob or Maoa.
- H(+) + S-adenosyl-L-homocysteine + N-Methyltryptamine <=> S-adenosyl-L-methionine + tryptaminium in the intracellular. S-Adenosyl-L-methionine:amine N-methyltransferase (EC 2.1.1.49), encoded by Inmt.
- H(+) + S-adenosyl-L-homocysteine + 5-Methoxyindoleacetate <=> S-adenosyl-L-methionine + (5-hydroxyindol-3-yl)acetate in the intracellular. S-Adenosyl-L-methionine:N-acetylserotonin O-methyltransferase (EC 2.1.1.4), encoded by Asmt.
- H(+) + S-adenosyl-L-homocysteine + N-Methylserotonin <=> S-adenosyl-L-methionine + serotonin in the intracellular. S-Adenosyl-L-methionine:amine N-methyltransferase (EC 2.1.1.49), encoded by Inmt.